Glycerolipid metabolism in an organism or community that the file does not name (part 2 of 2)
Subsystem of iPiccel954 (pnnl/p_celeri_GEM), a genome-scale metabolic model of an organism or community that the file does not name. It holds 142 reactions and 44 genes.

72. digalatcosyldiacylglycerol palmitate delta7-desaturase (18:2(9Z,12Z)/16:1(7Z))
   Digalactosyldiacylglycerol (1-(9Z,12Z)-octadecadienoyl,2-hexadecanoyl, 18:2(9Z,12Z)/16:0) + 2 Reduced ferredoxin + 2 H+ + O2 → Digalactosyldiacylglycerol (1-(9Z,12Z)-octadecadienoyl,2-(7Z)-hexadecenoyl, 18:2(9Z,12Z)/16:1(7Z)) + 2 Oxidized ferredoxin + 2 H2O  (chloroplast)
   Genes: (GENE4066813 or GENE4067276 or GENE4062097 or GENE4066008 or GENE4066813) and (GENE4065024 or GENE4065024 or GENE4063560 or GENE4064198 or GENE4062634 or GENE4062634)

73. omega-3 desaturase (18:3(9Z,12Z,15Z)/16:0) (DGDG)
   Digalactosyldiacylglycerol (1-(9Z,12Z)-octadecadienoyl,2-hexadecanoyl, 18:2(9Z,12Z)/16:0) + 2 Reduced ferredoxin + 2 H+ + O2 → Digalactosyldiacylglycerol (1-(9Z,12Z,15Z)-octadecatrienoyl,2-hexadecanoyl, 18:3(9Z,12Z,15Z)/16:0) + 2 Oxidized ferredoxin + 2 H2O  (chloroplast)
   Genes: (GENE4067276 or GENE4062097 or GENE4066813) and (GENE4065024 or GENE4065024 or GENE4063560 or GENE4064198 or GENE4062634 or GENE4062634)

74. omega-6 desaturase (18:2(9Z,12Z)/16:1(9Z)) (DGDG)
   Digalactosyldiacylglycerol (1-(9Z)-octadecenoyl,2-(9Z)-hexadecenoyl, 18:1(9Z)/16:1(9Z)) + 2 Reduced ferredoxin + 2 H+ + O2 → Digalactosyldiacylglycerol (1-(9Z,12Z)-octadecadienoyl,2-(9Z)-hexadecenoyl, 18:2(9Z,12Z)/16:1(9Z)) + 2 Oxidized ferredoxin + 2 H2O  (chloroplast)
   Genes: (GENE4066813 or GENE4067276 or GENE4062097 or GENE4066813) and (GENE4065024 or GENE4065024 or GENE4063560 or GENE4064198 or GENE4062634 or GENE4062634)

75. glycerol-3-phosphate acyltransferase (C16:0), EC 2.3.1.15
   Glycerol 3-phosphate + Palmitoyl-ACP (n-C16:0ACP) → 1-hexadecanoyl-sn-glycerol 3-phosphate + acyl carrier protein  (chloroplast)
   Genes: GENE4065936 and GENE4068512

76. 1-hexadecanoyl-sn-glycerol 3-phosphate O-acyltransferase ((9Z)-C18:1) (ACP substrate)
   1-hexadecanoyl-sn-glycerol 3-phosphate + cis-octadec-9-enoyl-[acyl-carrier protein] ((9Z)-n-C18:1) → acyl carrier protein + 1-hexadecanoyl,2-(9Z)-octadecenoyl-sn-glycerol 3-phosphate  (chloroplast)
   Genes: GENE4065936 and GENE4063426

77. 1-hexadecanoyl-sn-glycerol 3-phosphate O-acyltransferase (n-C16:0) (ACP substrate), EC 2.3.1.51
   1-hexadecanoyl-sn-glycerol 3-phosphate + Palmitoyl-ACP (n-C16:0ACP) → acyl carrier protein + 1,2-dihexadecanoyl-sn-glycerol 3-phosphate  (chloroplast)
   Genes: GENE4065936 and GENE4063426

78. glycerol-3-phosphate acyltransferase (C18:0), EC 2.3.1.15
   Glycerol 3-phosphate + Octadecanoyl-ACP (n-C18:0ACP) → 1-octadecanoyl-sn-glycerol 3-phosphate + acyl carrier protein  (chloroplast)
   Genes: GENE4065936 and GENE4068512

79. 1-octadecanoyl-sn-glycerol 3-phosphate O-acyltransferase ((9Z)-C18:1) (ACP substrate)
   1-octadecanoyl-sn-glycerol 3-phosphate + cis-octadec-9-enoyl-[acyl-carrier protein] ((9Z)-n-C18:1) → acyl carrier protein + 1-octadecanoyl,2-(9Z)-octadecenoyl-sn-glycerol 3-phosphate  (chloroplast)
   Genes: GENE4065936 and GENE4063426

80. glycerol-3-phosphate acyltransferase ((9Z)-C18:1)
   Glycerol 3-phosphate + cis-octadec-9-enoyl-[acyl-carrier protein] ((9Z)-n-C18:1) → 1-octadec-9-enoyl-sn-glycerol 3-phosphate + acyl carrier protein  (chloroplast)
   Genes: GENE4065936 and GENE4068512

81. 1-octadec-9-enoyl-sn-glycerol 3-phosphateO-acyltransferase (n-C16:0) (ACP substrate)
   1-octadec-9-enoyl-sn-glycerol 3-phosphate + Palmitoyl-ACP (n-C16:0ACP) → acyl carrier protein + 1-(9Z)-octadecenoyl,2-hexadecanoyl-sn-glycerol 3-phosphate  (chloroplast)
   Genes: GENE4065936 and GENE4063426

82. 1-octadec-9-enoyl-sn-glycerol 3-phosphateO-acyltransferase ((9Z)-C16:1) (ACP substrate)
   1-octadec-9-enoyl-sn-glycerol 3-phosphate + cis-hexadec-9-enoyl-[acyl-carrier protein] ((9Z)-n-C16:1) → acyl carrier protein + 1-(9Z)-octadecenoyl,2-(9Z)-hexadecenoyl-sn-glycerol 3-phosphate  (chloroplast)
   Genes: GENE4065936 and GENE4063426

83. 1-octadec-9-enoyl-sn-glycerol 3-phosphateO-acyltransferase ((11Z)-C18:1) (ACP substrate)
   1-octadec-9-enoyl-sn-glycerol 3-phosphate + cis-octadec-11-enoyl-[acyl-carrier protein] ((11Z)-n-C18:1) → acyl carrier protein + 1-(9Z)-octadecenoyl,2-(11Z)-octadecenoyl-sn-glycerol 3-phosphate  (chloroplast)
   Genes: GENE4065936 and GENE4063426

84. 1-octadec-9-enoyl-sn-glycerol 3-phosphateO-acyltransferase ((9Z)-C18:1) (ACP substrate)
   1-octadec-9-enoyl-sn-glycerol 3-phosphate + cis-octadec-9-enoyl-[acyl-carrier protein] ((9Z)-n-C18:1) → acyl carrier protein + 1,2-di-(9Z)-octadecenoyl-sn-glycerol 3-phosphate  (chloroplast)
   Genes: GENE4065936 and GENE4063426

85. glycerol-3-phosphate acyltransferase ((11Z)-C18:1), EC 2.3.1.15
   Glycerol 3-phosphate + cis-octadec-11-enoyl-[acyl-carrier protein] ((11Z)-n-C18:1) → 1-octadec-11-enoyl-sn-glycerol 3-phosphate + acyl carrier protein  (chloroplast)
   Genes: GENE4065936 and GENE4068512

86. 1-octadec-11-enoyl-sn-glycerol 3-phosphate O-acyltransferase (n-C16:0) (ACP substrate)
   1-octadec-11-enoyl-sn-glycerol 3-phosphate + Palmitoyl-ACP (n-C16:0ACP) → acyl carrier protein + 1-(11Z)-octadecenoyl,2-hexadecanoyl-sn-glycerol 3-phosphate  (chloroplast)
   Genes: GENE4065936 and GENE4063426

87. 1-octadec-11-enoyl-sn-glycerol 3-phosphate O-acyltransferase ((9Z)-C18:1) (ACP substrate)
   1-octadec-11-enoyl-sn-glycerol 3-phosphate + cis-octadec-9-enoyl-[acyl-carrier protein] ((9Z)-n-C18:1) → acyl carrier protein + 1-(11Z)-octadecenoyl,2-(9Z)-octadecenoyl-sn-glycerol 3-phosphate  (chloroplast)
   Genes: GENE4065936 and GENE4063426

88. glyceraldehyde oxidoreductase (NAD), EC 1.2.1.3
   (R)-Glycerate + NADH → D-Glyceraldehyde + H2O + NAD+  (cytosol)
   Genes: GENE4064502 or GENE4063301 or GENE4068543 or GENE4063811

89. alcohol dehydrogenase (glycerol, NAD), EC 1.1.1.21, 1.1.1.72
   D-Glyceraldehyde + NADH → Glycerol + NAD+  (cytosol)
   Genes: GENE4068002 or GENE4064619 or GENE4067450

90. alcohol dehydrogenase (glycerol, NADP), EC 1.1.1.2, 1.1.1.21, 1.1.1.372, 1.1.1.72
   D-Glyceraldehyde + NADPH → Glycerol + NADP+  (cytosol)
   Genes: GENE4068002 or GENE4064619 or GENE4067450

91. monogalactosyldiacylglycerol synthase (18:1(9Z)/16:0)
   1,2-Diacyl-sn-glycerol (1-(9Z)-octadecenoyl,2-hexadecanoyl, 18:1(9Z)/16:0) + UDP-galactose → Monogalactosyldiacylglycerol (1-(9Z)-octadecenoyl,2-hexadecanoyl, 18:1(9Z)/16:0) + UDP  (chloroplast)
   Genes: GENE4066461

92. monogalatcosyldiacylglycerol palmitate delta7-desaturase (18:1(9Z)/16:1(7Z))
   2 Reduced ferredoxin + 2 H+ + Monogalactosyldiacylglycerol (1-(9Z)-octadecenoyl,2-hexadecanoyl, 18:1(9Z)/16:0) + O2 → 2 Oxidized ferredoxin + 2 H2O + Monogalactosyldiacylglycerol (1-(9Z)-octadecenoyl,2-(7Z)-hexadecenoyl, 18:1(9Z)/16:1(7Z))  (chloroplast)
   Genes: (GENE4066813 or GENE4067276 or GENE4062097 or GENE4066008) and (GENE4065024 or GENE4065024 or GENE4063560 or GENE4064198 or GENE4062634 or GENE4062634)

93. omega-6 desaturase (18:1(9Z)/16:2(7Z,10Z)) (MGDG)
   2 Reduced ferredoxin + 2 H+ + Monogalactosyldiacylglycerol (1-(9Z)-octadecenoyl,2-(7Z)-hexadecenoyl, 18:1(9Z)/16:1(7Z)) + O2 → 2 Oxidized ferredoxin + 2 H2O + Monogalactosyldiacylglycerol (1-(9Z)-octadecenoyl,2-(7Z,10Z)-hexadecadienoyl, 18:1(9Z)/16:2(7Z,10Z))  (chloroplast)
   Genes: (GENE4066813 or GENE4067276 or GENE4062097) and (GENE4065024 or GENE4065024 or GENE4063560 or GENE4064198 or GENE4062634 or GENE4062634)

94. omega-3 desaturase (18:1(9Z)/16:3(7Z,10Z,13Z)) (MGDG)
   2 Reduced ferredoxin + 2 H+ + Monogalactosyldiacylglycerol (1-(9Z)-octadecenoyl,2-(7Z,10Z)-hexadecadienoyl, 18:1(9Z)/16:2(7Z,10Z)) + O2 → 2 Oxidized ferredoxin + 2 H2O + Monogalactosyldiacylglycerol (1-(9Z)-octadecenoyl,2-(7Z,10Z,13Z)-hexadecatrienoyl, 18:1(9Z)/16:3(7Z,10Z,13Z))  (chloroplast)
   Genes: (GENE4067276 or GENE4062097 or GENE4066813) and (GENE4065024 or GENE4065024 or GENE4063560 or GENE4064198 or GENE4062634 or GENE4062634)

95. monogalatcosyldiacylglycerol 16-carbon delta4-desaturase (18:1(9Z)/16:4(4Z,7Z,10Z,13Z))
   2 Reduced ferredoxin + 2 H+ + Monogalactosyldiacylglycerol (1-(9Z)-octadecenoyl,2-(7Z,10Z,13Z)-hexadecatrienoyl, 18:1(9Z)/16:3(7Z,10Z,13Z)) + O2 → 2 Oxidized ferredoxin + 2 H2O + Monogalactosyldiacylglycerol (1-(9Z)-octadecenoyl,2-(4Z,7Z,10Z,13Z)-hexadecatetraenoyl, 18:1(9Z)/16:4(4Z,7Z,10Z,13Z))  (chloroplast)
   Genes: GENE4065024 or GENE4065024 or GENE4063560 or GENE4064198 or GENE4062634 or GENE4062634

96. omega-6 desaturase (18:2(9Z,12Z)/16:4(4Z,7Z,10Z,13Z))
   2 Reduced ferredoxin + 2 H+ + Monogalactosyldiacylglycerol (1-(9Z)-octadecenoyl,2-(4Z,7Z,10Z,13Z)-hexadecatetraenoyl, 18:1(9Z)/16:4(4Z,7Z,10Z,13Z)) + O2 → 2 Oxidized ferredoxin + 2 H2O + Monogalactosyldiacylglycerol (1-(9Z,12Z)-octadecadienoyl,2-(4Z,7Z,10Z,13Z)-hexadecatetraenoyl, 18:2(9Z,12Z)/16:4(4Z,7Z,10Z,13Z))  (chloroplast)
   Genes: (GENE4066813 or GENE4067276 or GENE4062097) and (GENE4065024 or GENE4065024 or GENE4063560 or GENE4064198 or GENE4062634 or GENE4062634)

97. omega-3 desaturase (18:3(9Z,12Z,15Z)/16:4(4Z,7Z,10Z,13Z)) (MGDG)
   2 Reduced ferredoxin + 2 H+ + Monogalactosyldiacylglycerol (1-(9Z,12Z)-octadecadienoyl,2-(4Z,7Z,10Z,13Z)-hexadecatetraenoyl, 18:2(9Z,12Z)/16:4(4Z,7Z,10Z,13Z)) + O2 → 2 Oxidized ferredoxin + 2 H2O + Monogalactosyldiacylglycerol (1-(9Z,12Z,15Z)-octadecatrienoyl,2-(4Z,7Z,10Z,13Z)-hexadecatetraenoyl, 18:3(9Z,12Z,15Z)/16:4(4Z,7Z,10Z,13Z))  (chloroplast)
   Genes: (GENE4067276 or GENE4062097 or GENE4066813) and (GENE4065024 or GENE4065024 or GENE4063560 or GENE4064198 or GENE4062634 or GENE4062634)

98. omega-6 desaturase (18:2(9Z,12Z)/16:3(7Z,10Z,13Z)) (MGDG)
   2 Reduced ferredoxin + 2 H+ + Monogalactosyldiacylglycerol (1-(9Z)-octadecenoyl,2-(7Z,10Z,13Z)-hexadecatrienoyl, 18:1(9Z)/16:3(7Z,10Z,13Z)) + O2 → 2 Oxidized ferredoxin + 2 H2O + Monogalactosyldiacylglycerol (1-(9Z,12Z)-octadecadienoyl,2-(7Z,10Z,13Z)-hexadecatrienoyl, 18:2(9Z,12Z)/16:3(7Z,10Z,13Z))  (chloroplast)
   Genes: (GENE4066813 or GENE4067276 or GENE4062097) and (GENE4065024 or GENE4065024 or GENE4063560 or GENE4064198 or GENE4062634 or GENE4062634)

99. monogalatcosyldiacylglycerol 16-carbon delta4-desaturase (18:2(9Z,12Z)/16:4(4Z,7Z,10Z,13Z))
   2 Reduced ferredoxin + 2 H+ + Monogalactosyldiacylglycerol (1-(9Z,12Z)-octadecadienoyl,2-(7Z,10Z,13Z)-hexadecatrienoyl, 18:2(9Z,12Z)/16:3(7Z,10Z,13Z)) + O2 → 2 Oxidized ferredoxin + 2 H2O + Monogalactosyldiacylglycerol (1-(9Z,12Z)-octadecadienoyl,2-(4Z,7Z,10Z,13Z)-hexadecatetraenoyl, 18:2(9Z,12Z)/16:4(4Z,7Z,10Z,13Z))  (chloroplast)
   Genes: GENE4065024 or GENE4065024 or GENE4063560 or GENE4064198 or GENE4062634 or GENE4062634

100. omega-3 desaturase (18:3(9Z,12Z,15Z)/16:3(7Z,10Z,13Z)) (MGDG)
   2 Reduced ferredoxin + 2 H+ + Monogalactosyldiacylglycerol (1-(9Z,12Z)-octadecadienoyl,2-(7Z,10Z,13Z)-hexadecatrienoyl, 18:2(9Z,12Z)/16:3(7Z,10Z,13Z)) + O2 → 2 Oxidized ferredoxin + 2 H2O + Monogalactosyldiacylglycerol (1-(9Z,12Z,15Z)-octadecatrienoyl,2-(7Z,10Z,13Z)-hexadecatrienoyl, 18:3(9Z,12Z,15Z)/16:3(7Z,10Z,13Z))  (chloroplast)
   Genes: (GENE4067276 or GENE4062097 or GENE4066813) and (GENE4065024 or GENE4065024 or GENE4063560 or GENE4064198 or GENE4062634 or GENE4062634)

101. omega-3 desaturase (18:3(9Z,12Z,15Z)/16:4(4Z,7Z,10Z,13Z)) (MGDG)
   2 Reduced ferredoxin + 2 H+ + Monogalactosyldiacylglycerol (1-(9Z,12Z,15Z)-octadecatrienoyl,2-(7Z,10Z,13Z)-hexadecatrienoyl, 18:3(9Z,12Z,15Z)/16:3(7Z,10Z,13Z)) + O2 → 2 Oxidized ferredoxin + 2 H2O + Monogalactosyldiacylglycerol (1-(9Z,12Z,15Z)-octadecatrienoyl,2-(4Z,7Z,10Z,13Z)-hexadecatetraenoyl, 18:3(9Z,12Z,15Z)/16:4(4Z,7Z,10Z,13Z))  (chloroplast)
   Genes: (GENE4067276 or GENE4062097 or GENE4066813) and (GENE4065024 or GENE4065024 or GENE4063560 or GENE4064198 or GENE4062634 or GENE4062634)

102. omega-6 desaturase (18:2(9Z,12Z)/16:2(7Z,10Z)) (MGDG)
   2 Reduced ferredoxin + 2 H+ + Monogalactosyldiacylglycerol (1-(9Z)-octadecenoyl,2-(7Z,10Z)-hexadecadienoyl, 18:1(9Z)/16:2(7Z,10Z)) + O2 → 2 Oxidized ferredoxin + 2 H2O + Monogalactosyldiacylglycerol (1-(9Z,12Z)-octadecadienoyl,2-(7Z,10Z)-hexadecadienoyl, 18:2(9Z,12Z)/16:2(7Z,10Z))  (chloroplast)
   Genes: (GENE4066813 or GENE4067276 or GENE4062097) and (GENE4065024 or GENE4065024 or GENE4063560 or GENE4064198 or GENE4062634 or GENE4062634)

103. monogalatcosyldiacylglycerol 16-carbon delta4-desaturase (18:2(9Z,12Z)/16:3(4Z,7Z,10Z))
   2 Reduced ferredoxin + 2 H+ + Monogalactosyldiacylglycerol (1-(9Z,12Z)-octadecadienoyl,2-(7Z,10Z)-hexadecadienoyl, 18:2(9Z,12Z)/16:2(7Z,10Z)) + O2 → 2 Oxidized ferredoxin + 2 H2O + Monogalactosyldiacylglycerol (1-(9Z,12Z)-octadecadienoyl,2-(4Z,7Z,10Z)-hexadecatrienoyl, 18:2(9Z,12Z)/16:3(4Z,7Z,10Z))  (chloroplast)
   Genes: GENE4065024 or GENE4065024 or GENE4063560 or GENE4064198 or GENE4062634 or GENE4062634

104. omega-3 desaturase (18:2(9Z,12Z)/16:4(4Z,7Z,10Z,13Z))
   2 Reduced ferredoxin + 2 H+ + Monogalactosyldiacylglycerol (1-(9Z,12Z)-octadecadienoyl,2-(4Z,7Z,10Z)-hexadecatrienoyl, 18:2(9Z,12Z)/16:3(4Z,7Z,10Z)) + O2 → 2 Oxidized ferredoxin + 2 H2O + Monogalactosyldiacylglycerol (1-(9Z,12Z)-octadecadienoyl,2-(4Z,7Z,10Z,13Z)-hexadecatetraenoyl, 18:2(9Z,12Z)/16:4(4Z,7Z,10Z,13Z))  (chloroplast)
   Genes: (GENE4067276 or GENE4062097 or GENE4066813) and (GENE4065024 or GENE4065024 or GENE4063560 or GENE4064198 or GENE4062634 or GENE4062634)

105. omega-3 desaturase (18:3(9Z,12Z,15Z)/16:3(4Z,7Z,10Z)) (MGDG)
   2 Reduced ferredoxin + 2 H+ + Monogalactosyldiacylglycerol (1-(9Z,12Z)-octadecadienoyl,2-(4Z,7Z,10Z)-hexadecatrienoyl, 18:2(9Z,12Z)/16:3(4Z,7Z,10Z)) + O2 → 2 Oxidized ferredoxin + 2 H2O + Monogalactosyldiacylglycerol (1-(9Z,12Z,15Z)-octadecatrienoyl,2-(4Z,7Z,10Z)-hexadecatrienoyl, 18:3(9Z,12Z,15Z)/16:3(4Z,7Z,10Z))  (chloroplast)
   Genes: (GENE4067276 or GENE4062097 or GENE4066813) and (GENE4065024 or GENE4065024 or GENE4063560 or GENE4064198 or GENE4062634 or GENE4062634)

106. monogalatcosyldiacylglycerol 16-carbon delta4-desaturase (18:3(9Z,12Z,15Z)/16:4(4Z,7Z,10Z,13Z))
   2 Reduced ferredoxin + 2 H+ + Monogalactosyldiacylglycerol (1-(9Z,12Z,15Z)-octadecatrienoyl,2-(4Z,7Z,10Z)-hexadecatrienoyl, 18:3(9Z,12Z,15Z)/16:3(4Z,7Z,10Z)) + O2 → 2 Oxidized ferredoxin + 2 H2O + Monogalactosyldiacylglycerol (1-(9Z,12Z,15Z)-octadecatrienoyl,2-(4Z,7Z,10Z,13Z)-hexadecatetraenoyl, 18:3(9Z,12Z,15Z)/16:4(4Z,7Z,10Z,13Z))  (chloroplast)
   Genes: GENE4065024 or GENE4065024 or GENE4063560 or GENE4064198 or GENE4062634 or GENE4062634

107. omega-3 desaturase (18:2(9Z,12Z)/16:3(7Z,10Z,13Z)) (MGDG)
   2 Reduced ferredoxin + 2 H+ + Monogalactosyldiacylglycerol (1-(9Z,12Z)-octadecadienoyl,2-(7Z,10Z)-hexadecadienoyl, 18:2(9Z,12Z)/16:2(7Z,10Z)) + O2 → 2 Oxidized ferredoxin + 2 H2O + Monogalactosyldiacylglycerol (1-(9Z,12Z)-octadecadienoyl,2-(7Z,10Z,13Z)-hexadecatrienoyl, 18:2(9Z,12Z)/16:3(7Z,10Z,13Z))  (chloroplast)
   Genes: (GENE4067276 or GENE4062097 or GENE4066813) and (GENE4065024 or GENE4065024 or GENE4063560 or GENE4064198 or GENE4062634 or GENE4062634)

108. omega-3 desaturase (18:3(9Z,12Z,15Z)/16:2(7Z,10Z)) (MGDG)
   2 Reduced ferredoxin + 2 H+ + Monogalactosyldiacylglycerol (1-(9Z,12Z)-octadecadienoyl,2-(7Z,10Z)-hexadecadienoyl, 18:2(9Z,12Z)/16:2(7Z,10Z)) + O2 → 2 Oxidized ferredoxin + 2 H2O + Monogalactosyldiacylglycerol (1-(9Z,12Z,15Z)-octadecatrienoyl,2-(7Z,10Z)-hexadecadienoyl, 18:3(9Z,12Z,15Z)/16:2(7Z,10Z))  (chloroplast)
   Genes: (GENE4067276 or GENE4062097 or GENE4066813) and (GENE4065024 or GENE4065024 or GENE4063560 or GENE4064198 or GENE4062634 or GENE4062634)

109. monogalatcosyldiacylglycerol 16-carbon delta4-desaturase (18:3(9Z,12Z,15Z)/16:3(4Z,7Z,10Z))
   2 Reduced ferredoxin + 2 H+ + Monogalactosyldiacylglycerol (1-(9Z,12Z,15Z)-octadecatrienoyl,2-(7Z,10Z)-hexadecadienoyl, 18:3(9Z,12Z,15Z)/16:2(7Z,10Z)) + O2 → 2 Oxidized ferredoxin + 2 H2O + Monogalactosyldiacylglycerol (1-(9Z,12Z,15Z)-octadecatrienoyl,2-(4Z,7Z,10Z)-hexadecatrienoyl, 18:3(9Z,12Z,15Z)/16:3(4Z,7Z,10Z))  (chloroplast)
   Genes: GENE4065024 or GENE4065024 or GENE4063560 or GENE4064198 or GENE4062634 or GENE4062634

110. omega-3 desaturase (18:3(9Z,12Z,15Z)/16:3(7Z,10Z,13Z)) (MGDG)
   2 Reduced ferredoxin + 2 H+ + Monogalactosyldiacylglycerol (1-(9Z,12Z,15Z)-octadecatrienoyl,2-(7Z,10Z)-hexadecadienoyl, 18:3(9Z,12Z,15Z)/16:2(7Z,10Z)) + O2 → 2 Oxidized ferredoxin + 2 H2O + Monogalactosyldiacylglycerol (1-(9Z,12Z,15Z)-octadecatrienoyl,2-(7Z,10Z,13Z)-hexadecatrienoyl, 18:3(9Z,12Z,15Z)/16:3(7Z,10Z,13Z))  (chloroplast)
   Genes: (GENE4067276 or GENE4062097 or GENE4066813) and (GENE4065024 or GENE4065024 or GENE4063560 or GENE4064198 or GENE4062634 or GENE4062634)

111. omega-6 desaturase (18:2(9Z,12Z)/16:1(7Z)) (MGDG)
   2 Reduced ferredoxin + 2 H+ + Monogalactosyldiacylglycerol (1-(9Z)-octadecenoyl,2-(7Z)-hexadecenoyl, 18:1(9Z)/16:1(7Z)) + O2 → 2 Oxidized ferredoxin + 2 H2O + Monogalactosyldiacylglycerol (1-(9Z,12Z)-octadecadienoyl,2-(7Z)-hexadecenoyl, 18:2(9Z,12Z)/16:1(7Z))  (chloroplast)
   Genes: (GENE4066813 or GENE4067276 or GENE4062097) and (GENE4065024 or GENE4065024 or GENE4063560 or GENE4064198 or GENE4062634 or GENE4062634)

112. omega-6 desaturase (18:2(9Z,12Z)/16:2(7Z,10Z)) (MGDG)
   2 Reduced ferredoxin + 2 H+ + Monogalactosyldiacylglycerol (1-(9Z,12Z)-octadecadienoyl,2-(7Z)-hexadecenoyl, 18:2(9Z,12Z)/16:1(7Z)) + O2 → 2 Oxidized ferredoxin + 2 H2O + Monogalactosyldiacylglycerol (1-(9Z,12Z)-octadecadienoyl,2-(7Z,10Z)-hexadecadienoyl, 18:2(9Z,12Z)/16:2(7Z,10Z))  (chloroplast)
   Genes: (GENE4066813 or GENE4067276 or GENE4062097) and (GENE4065024 or GENE4065024 or GENE4063560 or GENE4064198 or GENE4062634 or GENE4062634)

113. omega-6 desaturase (18:2(9Z,12Z)/16:0) (MGDG)
   2 Reduced ferredoxin + 2 H+ + Monogalactosyldiacylglycerol (1-(9Z)-octadecenoyl,2-hexadecanoyl, 18:1(9Z)/16:0) + O2 → 2 Oxidized ferredoxin + 2 H2O + Monogalactosyldiacylglycerol (1-(9Z,12Z)-octadecadienoyl,2-hexadecanoyl, 18:2(9Z,12Z)/16:0)  (chloroplast)
   Genes: (GENE4066813 or GENE4067276 or GENE4062097) and (GENE4065024 or GENE4065024 or GENE4063560 or GENE4064198 or GENE4062634 or GENE4062634)

114. monogalatcosyldiacylglycerol palmitate delta7-desaturase (18:2(9Z,12Z)/16:1(7Z))
   2 Reduced ferredoxin + 2 H+ + Monogalactosyldiacylglycerol (1-(9Z,12Z)-octadecadienoyl,2-hexadecanoyl, 18:2(9Z,12Z)/16:0) + O2 → 2 Oxidized ferredoxin + 2 H2O + Monogalactosyldiacylglycerol (1-(9Z,12Z)-octadecadienoyl,2-(7Z)-hexadecenoyl, 18:2(9Z,12Z)/16:1(7Z))  (chloroplast)
   Genes: (GENE4066813 or GENE4067276 or GENE4062097 or GENE4066008) and (GENE4065024 or GENE4065024 or GENE4063560 or GENE4064198 or GENE4062634 or GENE4062634)

115. omega-3 desaturase (18:3(9Z,12Z,15Z)/16:0) (MGDG)
   2 Reduced ferredoxin + 2 H+ + Monogalactosyldiacylglycerol (1-(9Z,12Z)-octadecadienoyl,2-hexadecanoyl, 18:2(9Z,12Z)/16:0) + O2 → 2 Oxidized ferredoxin + 2 H2O + Monogalactosyldiacylglycerol (1-(9Z,12Z,15Z)-octadecatrienoyl,2-hexadecanoyl, 18:3(9Z,12Z,15Z)/16:0)  (chloroplast)
   Genes: (GENE4067276 or GENE4062097 or GENE4066813) and (GENE4065024 or GENE4065024 or GENE4063560 or GENE4064198 or GENE4062634 or GENE4062634)

116. monogalactosyldiacylglycerol synthase (18:1(9Z)/16:1(9Z))
   1,2-Diacyl-sn-glycerol (1-(9Z)-octadecenoyl,2-(9Z)-hexadecenoyl, 18:1(9Z)/16:1(9Z)) + UDP-galactose → Monogalactosyldiacylglycerol (1-(9Z)-octadecenoyl,2-(9Z)-hexadecenoyl, 18:1(9Z)/16:1(9Z)) + UDP  (chloroplast)
   Genes: GENE4066461

117. omega-6 desaturase (18:2(9Z,12Z)/16:1(9Z)) (MGDG)
   2 Reduced ferredoxin + 2 H+ + Monogalactosyldiacylglycerol (1-(9Z)-octadecenoyl,2-(9Z)-hexadecenoyl, 18:1(9Z)/16:1(9Z)) + O2 → 2 Oxidized ferredoxin + 2 H2O + Monogalactosyldiacylglycerol (1-(9Z,12Z)-octadecadienoyl,2-(9Z)-hexadecenoyl, 18:2(9Z,12Z)/16:1(9Z))  (chloroplast)
   Genes: (GENE4066813 or GENE4067276 or GENE4062097) and (GENE4065024 or GENE4065024 or GENE4063560 or GENE4064198 or GENE4062634 or GENE4062634)

118. oleate desaturase (18:0/18:2(9Z,12Z))
   2 Reduced ferredoxin + 2 H+ + O2 + phosphatidylethanolamine (18:0/18:1(9Z)) → 2 Oxidized ferredoxin + 2 H2O + phosphatidylethanolamine (18:0/18:2(9Z,12Z))  (cytosol)
   Genes: GENE4066813 or GENE4067276 or GENE4062097 or GENE4062097 or GENE4067276 or GENE4066813

119. delta5 desaturase (18:0/18:3(5Z,9Z,12Z))
   2 Reduced ferredoxin + 2 H+ + O2 + phosphatidylethanolamine (18:0/18:2(9Z,12Z)) → 2 Oxidized ferredoxin + 2 H2O + phosphatidylethanolamine (18:0/18:3(5Z,9Z,12Z))  (cytosol)
   Genes: NF or NF or GENE4066813 or GENE4067276 or GENE4062097 or GENE4062097 or GENE4067276 or GENE4066813

120. linoleate desaturase (18:0/18:4(5Z,9Z,12Z,15Z))
   2 Reduced ferredoxin + 2 H+ + O2 + phosphatidylethanolamine (18:0/18:3(5Z,9Z,12Z)) → 2 Oxidized ferredoxin + 2 H2O + phosphatidylethanolamine (18:0/18:4(5Z,9Z,12Z,15Z))  (cytosol)
   Genes: NF or NF or NF or GENE4066813 or GENE4067276 or GENE4062097 or GENE4062097 or GENE4067276 or GENE4066813

121. oleate desaturase (18:1(11Z)/18:2(9Z,12Z)) (PE)
   2 Reduced ferredoxin + 2 H+ + O2 + phosphatidylethanolamine (18:1(11Z)/18:1(9Z)) → 2 Oxidized ferredoxin + 2 H2O + phosphatidylethanolamine (18:1(11Z)/18:2(9Z,12Z))  (cytosol)
   Genes: GENE4066813 or GENE4067276 or GENE4062097 or GENE4062097 or GENE4067276 or GENE4066813

122. delta5 desaturase (18:1(11Z)/18:3(5Z,9Z,12Z)) (PE)
   2 Reduced ferredoxin + 2 H+ + O2 + phosphatidylethanolamine (18:1(11Z)/18:2(9Z,12Z)) → 2 Oxidized ferredoxin + 2 H2O + phosphatidylethanolamine (18:1(11Z)/18:3(5Z,9Z,12Z))  (cytosol)
   Genes: NF or NF or GENE4066813 or GENE4067276 or GENE4062097 or GENE4062097 or GENE4067276 or GENE4066813

123. linoleate desaturase (18:1(11Z)/18:4(5Z,9Z,12Z,15Z)) (PE)
   2 Reduced ferredoxin + 2 H+ + O2 + phosphatidylethanolamine (18:1(11Z)/18:3(5Z,9Z,12Z)) → 2 Oxidized ferredoxin + 2 H2O + phosphatidylethanolamine (18:1(11Z)/18:4(5Z,9Z,12Z,15Z))  (cytosol)
   Genes: NF or NF or NF or GENE4066813 or GENE4067276 or GENE4062097 or GENE4062097 or GENE4067276 or GENE4066813

124. oleate desaturase (18:1(9Z)/18:2(9Z,12Z)) (PE)
   2 Reduced ferredoxin + 2 H+ + O2 + phosphatidylethanolamine (18:1(9Z)/18:1(9Z)) → 2 Oxidized ferredoxin + 2 H2O + phosphatidylethanolamine (18:1(9Z)/18:2(9Z,12Z))  (cytosol)
   Genes: GENE4066813 or GENE4067276 or GENE4062097 or GENE4062097 or GENE4067276 or GENE4066813

125. delta5 desaturase (18:1(9Z)/18:3(5Z,9Z,12Z)) (PE)
   2 Reduced ferredoxin + 2 H+ + O2 + phosphatidylethanolamine (18:1(9Z)/18:2(9Z,12Z)) → 2 Oxidized ferredoxin + 2 H2O + phosphatidylethanolamine (18:1(9Z)/18:3(5Z,9Z,12Z))  (cytosol)
   Genes: NF or NF or GENE4066813 or GENE4067276 or GENE4062097 or GENE4062097 or GENE4067276 or GENE4066813

126. linoleate desaturase (18:1(9Z)/18:4(5Z,9Z,12Z,15Z)) (PE)
   2 Reduced ferredoxin + 2 H+ + O2 + phosphatidylethanolamine (18:1(9Z)/18:3(5Z,9Z,12Z)) → 2 Oxidized ferredoxin + 2 H2O + phosphatidylethanolamine (18:1(9Z)/18:4(5Z,9Z,12Z,15Z))  (cytosol)
   Genes: NF or NF or NF or GENE4066813 or GENE4067276 or GENE4062097 or GENE4062097 or GENE4067276 or GENE4066813

127. oleate desaturase (18:2(9Z,12Z)/18:3(5Z,9Z,12Z)) (PE)
   2 Reduced ferredoxin + 2 H+ + O2 + phosphatidylethanolamine (18:1(9Z)/18:3(5Z,9Z,12Z)) → 2 Oxidized ferredoxin + 2 H2O + phosphatidylethanolamine (18:2(9Z,12Z)/18:3(5Z,9Z,12Z))  (cytosol)
   Genes: GENE4066813 or GENE4067276 or GENE4062097 or GENE4062097 or GENE4067276 or GENE4066813

128. sulfolipid 2'-O-acyltransferase (2'-18:3(5,9,12,15)/18:1(11Z)/16:0)
   coniferonyl-coa + Sulfoquinovosyldiacylglycerol (1-(11Z)-octadecenoyl,2-hexadecanoyl, 18:1(11Z)/16:0) → 2'-O-all-cis-5,9,12,15-octadecatetraenoyl-sulfoquinovosyldiacylglycerol (2'-18:4(5,9,12,15)/18:1(11Z)/16:0) + CoA  (cytosol)

129. sulfolipid 2'-O-acyltransferase (2'-18:4(5,9,12,15)/18:1(9Z)/16:0)
   coniferonyl-coa + Sulfoquinovosyldiacylglycerol (1-(9Z)-octadecenoyl,2-hexadecanoyl, 18:1(9Z)/16:0) → 2'-O-all-cis-5,9,12,15-octadecatetraenoyl-sulfoquinovosyldiacylglycerol (2'-18:4(5,9,12,15)/18:1(9Z)/16:0) + CoA  (cytosol)

130. oleate desaturase (2'-18:4(5Z,9Z,12Z,15Z)/18:2(9Z,12Z)/16:0)
   2'-O-all-cis-5,9,12,15-octadecatetraenoyl-sulfoquinovosyldiacylglycerol (2'-18:4(5,9,12,15)/18:1(9Z)/16:0) + 2 Reduced ferredoxin + 2 H+ + O2 → 2'-O-all-cis-5,9,12,15-octadecatetraenoyl-sulfoquinovosyldiacylglycerol (2'-18:4(5,9,12,15)/18:2(9Z,12Z)/16:0) + 2 Oxidized ferredoxin + 2 H2O  (cytosol)
   Genes: GENE4066813 or GENE4067276 or GENE4062097 or GENE4062097 or GENE4067276 or GENE4066813 or GENE4066813

131. linoleate desaturase (2'-18:4(5Z,9Z,12Z,15Z)/18:3(9Z,12Z,15Z)/16:0)
   2'-O-all-cis-5,9,12,15-octadecatetraenoyl-sulfoquinovosyldiacylglycerol (2'-18:4(5,9,12,15)/18:2(9Z,12Z)/16:0) + 2 Reduced ferredoxin + 2 H+ + O2 → 2'-O-all-cis-5,9,12,15-octadecatetraenoyl-sulfoquinovosyldiacylglycerol (2'-18:4(5,9,12,15)/18:3(9Z,12Z,15Z)/16:0) + 2 Oxidized ferredoxin + 2 H2O  (cytosol)
   Genes: NF or NF or NF or GENE4066813 or GENE4067276 or GENE4062097 or GENE4062097 or GENE4067276 or GENE4066813 or GENE4066813

132. sulfolipid 2'-O-acyltransferase (2'-18:3(5,9,12)/18:1(11Z)/16:0)
   pinolenyl-coa + Sulfoquinovosyldiacylglycerol (1-(11Z)-octadecenoyl,2-hexadecanoyl, 18:1(11Z)/16:0) → 2'-O-all-cis-5,9,12-octadecatrienoyl-sulfoquinovosyldiacylglycerol (2'-18:3(5,9,12)/18:1(11Z)/16:0) + CoA  (cytosol)

133. sulfolipid 2'-O-acyltransferase (2'-18:3(5,9,12)/18:1(9Z)/16:0)
   pinolenyl-coa + Sulfoquinovosyldiacylglycerol (1-(9Z)-octadecenoyl,2-hexadecanoyl, 18:1(9Z)/16:0) → 2'-O-all-cis-5,9,12-octadecatrienoyl-sulfoquinovosyldiacylglycerol (2'-18:3(5,9,12)/18:1(9Z)/16:0) + CoA  (cytosol)

134. oleate desaturase (2'-18:3(5Z,9Z,12Z)/18:2(9Z,12Z)/16:0)
   2'-O-all-cis-5,9,12-octadecatrienoyl-sulfoquinovosyldiacylglycerol (2'-18:3(5,9,12)/18:1(9Z)/16:0) + 2 Reduced ferredoxin + 2 H+ + O2 → 2'-O-all-cis-5,9,12-octadecatrienoyl-sulfoquinovosyldiacylglycerol (2'-18:3(5,9,12)/18:2(9Z,12Z)/16:0) + 2 Oxidized ferredoxin + 2 H2O  (cytosol)
   Genes: GENE4066813 or GENE4067276 or GENE4062097 or GENE4062097 or GENE4067276 or GENE4066813 or GENE4066813

135. linoleate desaturase (2'-18:3(5Z,9Z,12Z)/18:3(9Z,12Z,15Z)/16:0)
   2'-O-all-cis-5,9,12-octadecatrienoyl-sulfoquinovosyldiacylglycerol (2'-18:3(5,9,12)/18:2(9Z,12Z)/16:0) + 2 Reduced ferredoxin + 2 H+ + O2 → 2'-O-all-cis-5,9,12-octadecatrienoyl-sulfoquinovosyldiacylglycerol (2'-18:3(5,9,12)/18:3(9Z,12Z,15Z)/16:0) + 2 Oxidized ferredoxin + 2 H2O  (cytosol)
   Genes: NF or NF or NF or GENE4066813 or GENE4067276 or GENE4062097 or GENE4062097 or GENE4067276 or GENE4066813 or GENE4066813

136. UDP-sulfoquinovose_synthase, EC 3.13.1.1
   HSO3 + UDP-glucose → H2O + UDP-6-sulfoquinovose  (chloroplast)
   Genes: GENE4065148

137. sulfolipid synthase (16:0/16:0)
   1,2-Diacyl-sn-glycerol (dihexadecanoyl, n-C16:0) + UDP-6-sulfoquinovose → Sulfoquinovosyldiacylglycerol (dihexadecanoyl, n-C16:0) + UDP  (chloroplast)
   Genes: GENE4068253

138. sulfolipid synthase (18:1(11Z)/16:0)
   1,2-Diacyl-sn-glycerol (1-(11Z)-octadecenoyl,2-hexadecanoyl, 18:1(11Z)/16:0) + UDP-6-sulfoquinovose → Sulfoquinovosyldiacylglycerol (1-(11Z)-octadecenoyl,2-hexadecanoyl, 18:1(11Z)/16:0) + UDP  (chloroplast)
   Genes: GENE4068253

139. sulfolipid synthase (18:1(9Z)/16:0)
   1,2-Diacyl-sn-glycerol (1-(9Z)-octadecenoyl,2-hexadecanoyl, 18:1(9Z)/16:0) + UDP-6-sulfoquinovose → Sulfoquinovosyldiacylglycerol (1-(9Z)-octadecenoyl,2-hexadecanoyl, 18:1(9Z)/16:0) + UDP  (chloroplast)
   Genes: GENE4068253

140. omega-6 desaturase (18:2(9Z,12Z)/16:0) (SQDG)
   2 Reduced ferredoxin + O2 + Sulfoquinovosyldiacylglycerol (1-(9Z)-octadecenoyl,2-hexadecanoyl, 18:1(9Z)/16:0) → 2 Oxidized ferredoxin + 2 H2O + Sulfoquinovosyldiacylglycerol (1-(9Z,12Z)-octadecadienoyl,2-hexadecanoyl, 18:2(9Z,12Z)/16:0)  (chloroplast)
   Genes: (GENE4066813 or GENE4067276 or GENE4062097) and (GENE4065024 or GENE4065024 or GENE4063560 or GENE4064198 or GENE4062634 or GENE4062634)

141. omega-3 desaturase (18:3(9Z,12Z,15Z)/16:0) (SQDG)
   2 Reduced ferredoxin + 4 H+ + O2 + Sulfoquinovosyldiacylglycerol (1-(9Z,12Z)-octadecadienoyl,2-hexadecanoyl, 18:2(9Z,12Z)/16:0) → 2 Oxidized ferredoxin + 2 H2O + Sulfoquinovosyldiacylglycerol (1-(9Z,12Z,15Z)-octadecatrienoyl,2-hexadecanoyl, 18:3(9Z,12Z,15Z)/16:0)  (chloroplast)
   Genes: (GENE4067276 or GENE4062097 or GENE4066813) and (GENE4065024 or GENE4065024 or GENE4063560 or GENE4064198 or GENE4062634 or GENE4062634)

142. DAGK1601836Z9Z12Zh
   12dgr1601836Z9Z12Z + ATP → ADP + pa1601836Z9Z12Z  (chloroplast)